Nucleotide Metabolism in Escherichia coli (genome 562.29111)
Subsystem of BiGGr 562_29111, a genome-scale metabolic model of Escherichia coli (genome 562.29111). It holds 9 reactions and 9 genes.
The model file names no subsystems; reactions are grouped by the subsystem or pathway that their identifiers have in BiGG, VMH, KEGG or MetaCyc, so a group may be only a fragment of its pathway.

reaction | equation | compartment | EC | gene rule | PMID
CYTDK2_1: cytidine kinase (GTP) | cytidine + GTP(4-) -> cytidine 5'-monophosphate(2-) + GDP(3-) + hydron | cytosol | - | GABKBJOC_00317 | -
DURIPP_1: deoxyuridine phosphorylase | 2'-deoxyuridine + phosphate <-> 2-deoxy-alpha-D-ribose 1-phosphate(2-) + uracil | cytosol | - | GABKBJOC_03144 or GABKBJOC_03146 | -
PUNP2_1: purine-nucleoside phosphorylase (Deoxyadenosine) | 2'-deoxyadenosine + phosphate <-> 2-deoxy-alpha-D-ribose 1-phosphate(2-) + adenine | cytosol | - | GABKBJOC_03146 | -
URIK1_1: uridine kinase (ATP:Uridine) | ATP(4-) + uridine -> ADP(3-) + hydron + uridine 5'-monophosphate(2-) | cytosol | - | GABKBJOC_00317 | -
NTPP2_1: Nucleoside triphosphate pyrophosphorylase (gtp) | GTP(4-) + H2O -> guanosine 5'-monophosphate(2-) + hydron + diphosphate(3-) | cytosol | - | GABKBJOC_03261 or GABKBJOC_01241 | -
ADPRDP_1: ADPribose diphosphatase | ADP-D-ribose(2-) + H2O -> adenosine 5'-monophosphate(2-) + 2 hydron + D-ribofuranose 5-phosphate(2-) | cytosol | - | GABKBJOC_01982 or GABKBJOC_01537 | -
NTPP9_1: Nucleoside triphosphate pyrophosphorylase (itp) | H2O + ITP(4-) -> hydron + IMP(2-) + diphosphate(3-) | cytosol | - | GABKBJOC_01449 | -
NTPP11_1: Nucleoside triphosphate pyrophosphorylase (xtp) | H2O + XTP(4-) -> hydron + diphosphate(3-) + 5'-xanthylate(2-) | cytosol | - | GABKBJOC_01449 | -
ATPX5P: pyridoxamine kinase | ATP(4-) + pyridoxaminium(1+) -> ADP(3-) + hydron + pyridoxamine 5'-phosphate(1-) | cytosol | - | GABKBJOC_00885 | -

Genes: GABKBJOC_00317, GABKBJOC_03144, GABKBJOC_03146, GABKBJOC_03261, GABKBJOC_01241, GABKBJOC_01982, GABKBJOC_01537, GABKBJOC_01449, GABKBJOC_00885